Nucleotide metabolism - Rhodococcus sp. DK176
KEGG pathway rhde01232
Organism: Rhodococcus sp. DK176
Projected from a reference pathway through KEGG orthologs, so not all of it need apply to this organism.
Only part of this genome's gene assignments is listed here.
Class: Pathway map

[Reactions]
  dUTP => dUMP. dUTP + H2O <=> dUMP + Diphosphate (R02100, EC 3.6.1.23). Catalysed by dUTP diphosphatase: dut (PSR88_34625).
  dUMP => dTMP. 5,10-Methylenetetrahydrofolate + dUMP + NADPH + H+ <=> Tetrahydrofolate + dTMP + NADP+ (R06613, EC 2.1.1.148). Catalysed by thymidylate synthase (FAD): thyX (PSR88_34205).
  Xanthosine 5'-phosphate => GMP. ATP + Xanthosine 5'-phosphate + Ammonia <=> AMP + Diphosphate + GMP (R01230, EC 6.3.5.2). Catalysed by GMP synthase (glutamine-hydrolysing): guaA (PSR88_31465).
  Xanthosine 5'-phosphate => GMP. ATP + Xanthosine 5'-phosphate + L-Glutamine + H2O <=> AMP + Diphosphate + GMP + L-Glutamate (R01231, EC 6.3.5.2). Catalysed by GMP synthase (glutamine-hydrolysing): guaA.
  Hypoxanthine => IMP. IMP + Diphosphate <=> Hypoxanthine + 5-Phospho-alpha-D-ribose 1-diphosphate (R01132, EC 2.4.2.8). Catalysed by hypoxanthine phosphoribosyltransferase: hpt (PSR88_22355).
  Guanine => GMP. GMP + Diphosphate <=> Guanine + 5-Phospho-alpha-D-ribose 1-diphosphate (R01229, EC 2.4.2.8). Catalysed by hypoxanthine phosphoribosyltransferase: hpt.
  Uracil => UMP. UMP + Diphosphate <=> Uracil + 5-Phospho-alpha-D-ribose 1-diphosphate (R00966, EC 2.4.2.9). Catalysed by pyrimidine operon attenuation protein / uracil phosphoribosyltransferase: pyrR (PSR88_36085).
  dCTP => dUTP. dCTP + H2O <=> dUTP + Ammonia (R02325, EC 3.5.4.13). Catalysed by dCTP deaminase: dcd (PSR88_27140).
  Xanthine => Xanthosine 5'-phosphate. Xanthosine 5'-phosphate + Diphosphate <=> Xanthine + 5-Phospho-alpha-D-ribose 1-diphosphate (R02142, EC 2.4.2.8). Catalysed by hypoxanthine phosphoribosyltransferase: hpt.
